Lactobacillus fermentum strain S13 (Tjmoutinho/Lactobacillus): Phenylalanine, tyrosine and tryptophan biosynthesis
Organism: Limosilactobacillus fermentum
5 reactions and 4 genes.
The model file names no subsystems; reactions are grouped by the subsystem or pathway that their identifiers have in BiGG, VMH, KEGG or MetaCyc, so a group may be only a fragment of its pathway.

1. ATP:shikimate 3-phosphotransferase (rxn01739_c), EC 2.7.1.71
   ATP + Shikimate <-> ADP + H+ + 3-phosphoshikimate  (cytosol)
   Genes: 1613_._138_._peg_._1858

2. 5-O-(1-Carboxyvinyl)-3-phosphoshikimate phosphate-lyase (chorismate-forming) (rxn01255_c), EC 4.2.3.5
   5-O--1-Carboxyvinyl-3-phosphoshikimate -> Phosphate + Chorismate  (cytosol)
   Genes: 1613_._138_._peg_._1861

3. L-arogenate:2-oxoglutarate aminotransferase (rxn01270_c), EC 2.6.1.57, 2.6.1.78
   Oxaloacetate + Pretyrosine <-> L-Aspartate + Prephenate  (cytosol)
   Genes: 1613_._138_._peg_._1857

4. Prephenate:NAD+ oxidoreductase(decarboxylating) (rxn01268_c), EC 1.3.1.12
   NAD + Prephenate -> NADH + CO2 + p-hydroxyphenylpyruvate  (cytosol)
   Genes: 1613_._138_._peg_._1859

5. Prephenate:NADP+ oxidoreductase(decarboxylating) (rxn01269_c), EC 1.3.1.13
   NADP + Prephenate -> NADPH + CO2 + p-hydroxyphenylpyruvate  (cytosol)
   Genes: 1613_._138_._peg_._1859

Genes: 1613_._138_._peg_._1858, 1613_._138_._peg_._1859, 1613_._138_._peg_._1861, 1613_._138_._peg_._1857